One subsystem of AGORA2 Kocuria rhizophila DC2201, a genome-scale metabolic model of Kocuria rhizophila DC2201, version 2.01: 12 reactions and 14 genes.
Reactions are grouped by the subsystem they have in other AGORA2 strains.

- D-Erythrose 4-phosphate + H2O + Phosphoenolpyruvate → 2-Dehydro-3-deoxy-D-arabino-heptonate 7-phosphate + phosphate in the cytoplasm. 3-deoxy-D-arabino-heptulosonate 7-phosphate synthetase (EC 4.1.2.15), encoded by unknown genes and g.1142.peg.876. MetaNetX MNXR1486.
- 2-Dehydro-3-deoxy-D-arabino-heptonate 7-phosphate → 3-Dehydroquinate + phosphate in the cytoplasm. 3-dehydroquinate synthase (EC 4.2.3.4), encoded by g.1142.peg.923. MetaNetX MNXR1594.
- 3-Dehydroquinate → 3-Dehydroshikimate + H2O in the cytoplasm. 3-dehydroquinate dehydratase, irreversible (EC 4.2.1.10), encoded by g.1142.peg.1727. MetaNetX MNXR55233.
- 3-Dehydroshikimate + H+ + NADPH ⇌ NADP+ + Shikimate in the cytoplasm. shikimate dehydrogenase (EC 1.1.1.25), encoded by g.1142.peg.489. MetaNetX MNXR55917.
- ATP + Shikimate → ADP + H+ + Shikimate 5-phosphate in the cytoplasm. shikimate kinase (EC 2.7.1.71), encoded by 378753.5.1325_1.peg. MetaNetX MNXR4842.
- Phosphoenolpyruvate + Shikimate 5-phosphate ⇌ 5-O-(1-Carboxyvinyl)-3-phosphoshikimate + phosphate in the cytoplasm. 3-phosphoshikimate 1-carboxyvinyltransferase (EC 2.5.1.19), encoded by 378753.5.912_6.peg. MetaNetX MNXR4464.
- 5-O-(1-Carboxyvinyl)-3-phosphoshikimate → chorismate + phosphate in the cytoplasm. chorismate synthase (EC 4.2.3.5), encoded by 378753.5.1326.peg. MetaNetX MNXR1160.
- chorismate → Prephenate in the cytoplasm. chorismate mutase (EC 5.4.99.5), encoded by 378753.5.854_10.peg. MetaNetX MNXR1159.
- L-Arogenate + Oxaloacetate ⇌ L-aspartate + Prephenate in the cytoplasm. L-arogenate:2-oxoglutarate aminotransferase (EC 2.6.1.57), encoded by 378753.5.1014_21.peg or 378753.5.1569_20.peg or 378753.5.329_17.peg or 378753.5.570_21.peg. MetaNetX MNXR8691.
- H+ + Prephenate → CO2 + H2O + keto-phenylpyruvate in the cytoplasm. prephenate dehydratase (EC 4.2.1.51), encoded by 378753.5.1949_13.peg. MetaNetX MNXR4404.
- 2-Oxoglutarate + L-phenylalanine ⇌ L-glutamate + keto-phenylpyruvate in the cytoplasm. Phenylalanine Transaminase (EC 2.6.1.1, 2.6.1.42, 2.6.1.5, 2.6.1.57, 2.6.1.58, 2.6.1.9), encoded by 378753.5.1014_21.peg or 378753.5.1569_20.peg or 378753.5.329_17.peg or 378753.5.570_21.peg. Rhea 25155; KEGG R00694; MetaNetX MNXR102631.
- ATP + CoA + phenylacetate → AMP + phenylacetyl-CoA(4-) + Diphosphate in the cytoplasm. Phenylacetate Coenzyme A Ligase (EC 6.2.1.30), encoded by g.1142.peg.1896. Rhea 20959; KEGG R02539; MetaNetX MNXR102315.

Subsystem: Phenylalanine metabolism